One subsystem of Path2Models BMID000000140235, a genome-scale metabolic model of Bdellovibrio bacteriovorus (strain ATCC 15356 / DSM 50701 / NCIB 9529 / HD100): 1 reaction and 1 gene.
The model assigns no subsystems; reactions are grouped by the KEGG pathway of their KEGG reaction, so a group may be only a fragment of its pathway. Arrows are two-way because the pipeline did not curate directions.

1. R05398, EC 1.3.-.-
   2 H(+) + 1-chloro-2,2-bis(4'-chlorophenyl)ethylene + 2 e(-) <=> 1-chloro-2,2-bis(4-chlorophenyl)ethane  (intracellular)
   Genes: BD_RS07885

Subsystem: DDT degradation